glycolysis IV (plant cytosol) in an organism or community that the file does not name
Subsystem of GCA_009680455.1 (dienerlab/2026_strain_course), a genome-scale metabolic model of an organism or community that the file does not name. It holds 37 reactions and 11 genes.

reaction | equation | compartment | EC | gene rule | PMID
2-phospho-D-glycerate hydro-lyase (phosphoenolpyruvate-forming) | 2-Phospho-D-glycerate <=> H2O + Phosphoenolpyruvate | cytosol | 4.2.1.11 | WKRD01000002_1_259 | -
ATP:pyruvate 2-O-phosphotransferase | H+ + ADP + Phosphoenolpyruvate => Pyruvate + ATP | cytosol | 2.7.1.40 | WKRD01000007_1_201 | -
GTP:pyruvate 2-O-phosphotransferase | H+ + Phosphoenolpyruvate + GDP => Pyruvate + GTP | cytosol | 2.7.1.40 | WKRD01000007_1_201 | -
CTP:pyruvate 2-O-phosphotransferase | H+ + Phosphoenolpyruvate + CDP => Pyruvate + CTP | cytosol | 2.7.1.40 | WKRD01000007_1_201 | -
CTP:D-fructose-6-phosphate 1-phosphotransferase | CTP + D-fructose-6-phosphate => H+ + CDP + D-fructose-1,6-bisphosphate | cytosol | 2.7.1.11 | WKRD01000006_1_58 or WKRD01000012_1_9 | -
D-fructose-1,6-bisphosphate D-glyceraldehyde-3-phosphate-lyase (glycerone-phosphate-forming) | D-fructose-1,6-bisphosphate <=> Glycerone-phosphate + Glyceraldehyde3-phosphate | cytosol | 4.1.2.13 | WKRD01000008_1_139 | -
D-glyceraldehyde-3-phosphate aldose-ketose-isomerase | Glyceraldehyde3-phosphate <=> Glycerone-phosphate | cytosol | 5.3.1.1 | WKRD01000007_1_146 | -
Sedoheptulose 1,7-bisphosphate D-glyceraldehyde-3-phosphate-lyase | Sedoheptulose 1,7-bisphosphate <=> Glycerone-phosphate + D-Erythrose4-phosphate | cytosol | 4.1.2.13 | WKRD01000008_1_139 | -
D-Fructose 1-phosphate D-glyceraldehyde-3-phosphate-lyase | D-fructose-1-phosphate <=> Glycerone-phosphate + D-Glyceraldehyde | cytosol | 4.1.2.13 | WKRD01000008_1_139 | -
beta-D-fructose-1,6-bisphosphate D-glyceraldehyde-3-phosphate-lyase (glycerone-phosphate-forming) | 1,6-di-O-phosphonato-beta-D-fructofuranose <=> Glycerone-phosphate + Glyceraldehyde3-phosphate | cytosol | 4.1.2.13 | WKRD01000008_1_139 | -
D-glyceraldehyde 3-phosphate:NADP+ oxidoreductase | H2O + NADP + Glyceraldehyde3-phosphate => 2 H+ + NADPH + 3-Phosphoglycerate | cytosol | 1.2.1.9 | - | -
ATP:3-phospho-D-glycerate 1-phosphotransferase | ATP + 3-Phosphoglycerate <=> ADP + 1,3-Bisphospho-D-glycerate | cytosol | 2.7.2.3 | WKRD01000007_1_145 | -
D-Glyceraldehyde-3-phosphate:NAD+ oxidoreductase(phosphorylating) | Phosphate + NAD + Glyceraldehyde3-phosphate <=> H+ + NADH + 1,3-Bisphospho-D-glycerate | cytosol | 1.2.1.12 | WKRD01000007_1_144 | -
2-Phospho-D-glycerate 2,3-phosphomutase | 2-Phospho-D-glycerate <=> 3-Phosphoglycerate | cytosol | 5.4.2.12 | WKRD01000007_1_147 | -
CTP:Sedoheptulose 7-phosphate 1-phosphotransferase | CTP + Sedoheptulose7-phosphate => H+ + CDP + Sedoheptulose 1,7-bisphosphate | cytosol | 2.7.1.11 | WKRD01000006_1_58 or WKRD01000012_1_9 | -
CTP:D-Tagatose 6-phosphate 1-phosphotransferase | CTP + D-Tagatose 6-phosphate => H+ + CDP + D-Tagatose 1,6-biphosphate | cytosol | 2.7.1.11 | WKRD01000006_1_58 or WKRD01000012_1_9 | -
CTP:D-fructose-6-phosphate 1-phosphotransferase | CTP + 6-O-phosphonato-beta-D-fructofuranose => H+ + CDP + 1,6-di-O-phosphonato-beta-D-fructofuranose | cytosol | 2.7.1.11 | WKRD01000006_1_58 or WKRD01000012_1_9 | -
UTP:pyruvate 2-O-phosphotransferase | H+ + UDP + Phosphoenolpyruvate => Pyruvate + UTP | cytosol | 2.7.1.40 | WKRD01000007_1_201 | -
UTP:D-fructose-6-phosphate 1-phosphotransferase | UTP + D-fructose-6-phosphate => H+ + UDP + D-fructose-1,6-bisphosphate | cytosol | 2.7.1.11 | WKRD01000006_1_58 or WKRD01000012_1_9 | -
UTP:Sedoheptulose 7-phosphate 1-phosphotransferase | UTP + Sedoheptulose7-phosphate => H+ + UDP + Sedoheptulose 1,7-bisphosphate | cytosol | 2.7.1.11 | WKRD01000006_1_58 or WKRD01000012_1_9 | -
UTP:D-Tagatose 6-phosphate 1-phosphotransferase | UTP + D-Tagatose 6-phosphate => H+ + UDP + D-Tagatose 1,6-biphosphate | cytosol | 2.7.1.11 | WKRD01000006_1_58 or WKRD01000012_1_9 | -
UTP:D-fructose-6-phosphate 1-phosphotransferase | UTP + 6-O-phosphonato-beta-D-fructofuranose => H+ + UDP + 1,6-di-O-phosphonato-beta-D-fructofuranose | cytosol | 2.7.1.11 | WKRD01000006_1_58 or WKRD01000012_1_9 | -
ITP:pyruvate 2-O-phosphotransferase | H+ + Phosphoenolpyruvate + IDP => Pyruvate + ITP | cytosol | 2.7.1.40 | WKRD01000007_1_201 | -
ITP:D-fructose-6-phosphate 1-phosphotransferase | ITP + D-fructose-6-phosphate => H+ + IDP + D-fructose-1,6-bisphosphate | cytosol | 2.7.1.11 | WKRD01000006_1_58 or WKRD01000012_1_9 | -
ITP:Sedoheptulose 7-phosphate 1-phosphotransferase | ITP + Sedoheptulose7-phosphate => H+ + IDP + Sedoheptulose 1,7-bisphosphate | cytosol | 2.7.1.11 | WKRD01000006_1_58 or WKRD01000012_1_9 | -
ITP:D-Tagatose 6-phosphate 1-phosphotransferase | ITP + D-Tagatose 6-phosphate => H+ + IDP + D-Tagatose 1,6-biphosphate | cytosol | 2.7.1.11 | WKRD01000006_1_58 or WKRD01000012_1_9 | -
ITP:D-fructose-6-phosphate 1-phosphotransferase | ITP + 6-O-phosphonato-beta-D-fructofuranose => H+ + IDP + 1,6-di-O-phosphonato-beta-D-fructofuranose | cytosol | 2.7.1.11 | WKRD01000006_1_58 or WKRD01000012_1_9 | -
dATP:pyruvate 2-O-phosphotransferase | H+ + Phosphoenolpyruvate + dADP => Pyruvate + dATP | cytosol | 2.7.1.40 | WKRD01000007_1_201 | -
dGTP:pyruvate 2-O-phosphotransferase | H+ + Phosphoenolpyruvate + dGDP => Pyruvate + dGTP | cytosol | 2.7.1.40 | WKRD01000007_1_201 | -
NTP:pyruvate O2-phosphotransferase | H+ + Phosphoenolpyruvate + NDP => Pyruvate + NTP | cytosol | 2.7.1.40 | WKRD01000007_1_201 | -
ATP:D-fructose-6-phosphate 1-phosphotransferase | ATP + D-fructose-6-phosphate => H+ + ADP + D-fructose-1,6-bisphosphate | cytosol | 2.7.1.11 | WKRD01000006_1_58 or WKRD01000012_1_9 | -
diphosphate:D-fructose-6-phosphate 1-phosphotransferase | PPi + D-fructose-6-phosphate => Phosphate + H+ + D-fructose-1,6-bisphosphate | cytosol | 2.7.1.90 | WKRD01000001_1_338 or WKRD01000001_1_342 or WKRD01000006_1_58 or WKRD01000012_1_9 | -
ATP:Sedoheptulose 7-phosphate 1-phosphotransferase | ATP + Sedoheptulose7-phosphate => H+ + ADP + Sedoheptulose 1,7-bisphosphate | cytosol | 2.7.1.11 | WKRD01000006_1_58 or WKRD01000012_1_9 | -
ATP:D-tagatose-6-phosphate 1-phosphotransferase | ATP + D-Tagatose 6-phosphate => H+ + ADP + D-Tagatose 1,6-biphosphate | cytosol | 2.7.1.11 | WKRD01000006_1_58 or WKRD01000012_1_9 | -
3-Phospho-D-erythronate hydro-lyase | 3-Phospho-D-erythronate <=> H2O + Phosphoenol-4-deoxy-3-tetrulosonate | cytosol | 4.2.1.11 | WKRD01000002_1_259 | -
diphosphate:beta-D-fructose-6-phosphate 1-phosphotransferase | PPi + 6-O-phosphonato-beta-D-fructofuranose => Phosphate + H+ + 1,6-di-O-phosphonato-beta-D-fructofuranose | cytosol | 2.7.1.90 | WKRD01000001_1_338 or WKRD01000001_1_342 or WKRD01000006_1_58 or WKRD01000012_1_9 | -
ATP:D-fructose-6-phosphate 1-phosphotransferase | ATP + 6-O-phosphonato-beta-D-fructofuranose => H+ + ADP + 1,6-di-O-phosphonato-beta-D-fructofuranose | cytosol | 2.7.1.11 | WKRD01000006_1_58 or WKRD01000012_1_9 | -

Genes: WKRD01000007_1_201, WKRD01000002_1_259, WKRD01000006_1_58, WKRD01000012_1_9, WKRD01000001_1_338, WKRD01000001_1_342, WKRD01000007_1_146, WKRD01000007_1_144, WKRD01000008_1_139, WKRD01000007_1_145, WKRD01000007_1_147